One subsystem of Generated by homology with MetaCyc database (JunGeng/Microbiota-D3), a genome-scale metabolic model of Thomasclavelia ramosa DSM 1402: 5 reactions and 3 genes.

- inosine + phosphate <-> hypoxanthine + alpha-D-ribose-1-phosphate in the system. inosine phosphorylase (EC 2.4.2.1), encoded by WP_003537346.1 or I6I62_RS11440 [WP_003539066.1]. PMID 11337031. Rhea 27649; KEGG R01863.
- guanosine + phosphate <-> guanine + alpha-D-ribose-1-phosphate in the system. guanosine phosphorylase (EC 2.4.2.15, 2.4.2.1), encoded by WP_003537346.1 or I6I62_RS11440 [WP_003539066.1]. Rhea 13236; KEGG R02147.
- adenosine + phosphate <-> adenine + alpha-D-ribose-1-phosphate in the system. adenosine phosphorylase (EC 2.4.2.1), encoded by WP_003537346.1. Rhea 27645; KEGG R01561.
- alpha-D-ribose-1-phosphate <-> ribose-5-phosphate in the system. phosphodeoxyribomutase;alpha-D-ribose 1,5-phosphomutase (EC 5.4.2.7), encoded by WP_040434395.1. Rhea 18796; KEGG R01057.
- phosphate + xanthosine -> alpha-D-ribose-1-phosphate + xanthine in the system. xanthosine phosphorylase;purine nucleoside phosphorylase (EC 2.4.2.1), encoded by I6I62_RS11440 [WP_003539066.1]. PMID 11337031, 12180982. Rhea 27639; KEGG R02297.

Subsystem: purine ribonucleosides degradation